Metabolic pathways - Escherichia coli O81 ED1a (commensal) (part 2 of 9)
KEGG pathway ecq01100
Organism: Escherichia coli O81 ED1a (commensal) (Prokaryotes > Bacteria > Enterobacteria > Escherichia)
The steps and any description are KEGG's general ones. This genome's genes are matched to them by orthology.

Pentose phosphate pathway (Pentose phosphate cycle) (module M00004, complete in this genome):
9) D-Fructose 6-phosphate <=> alpha-D-Glucose 6-phosphate. alpha-D-Glucose 6-phosphate <=> D-Fructose 6-phosphate (R13199, EC 5.3.1.9). Catalysed by glucose-6-phosphate isomerase: pgi (ECED1_4740).
10) alpha-D-Glucose 6-phosphate <=> beta-D-Glucose 6-phosphate (R02739, EC 5.1.3.15, 5.3.1.9). Catalysed by glucose-6-phosphate 1-epimerase: yeaD (ECED1_1985); glucose-6-phosphate isomerase: pgi.

Valine/isoleucine biosynthesis, pyruvate => valine / 2-oxobutanoate => isoleucine (module M00019, complete in this genome):
1) Pyruvate <=> (S)-2-Acetolactate. (S)-2-Acetolactate + CO2 <=> 2 Pyruvate (R00226, EC 2.2.1.6). Catalysed by acetolactate synthase I/II/III large subunit: ilvI (ECED1_0079), ilvB (ECED1_4367), ilvG (ECED1_4454); acetolactate synthase I/III small subunit: ilvH (ECED1_0080), ilvN (ECED1_4366); acetolactate synthase II small subunit: ilvM (ECED1_4455).
2) (S)-2-Acetolactate <=> 3-Hydroxy-3-methyl-2-oxobutanoic acid (R05071, EC 1.1.1.86). Catalysed by ketol-acid reductoisomerase: ilvC (ECED1_4460).
3) 3-Hydroxy-3-methyl-2-oxobutanoic acid => (R)-2,3-Dihydroxy-3-methylbutanoate. (R)-2,3-Dihydroxy-3-methylbutanoate + NADP+ <=> 3-Hydroxy-3-methyl-2-oxobutanoic acid + NADPH + H+ (R04440, EC 1.1.1.86). Catalysed by ketol-acid reductoisomerase: ilvC.
Alternative to steps 2-3: (S)-2-Acetolactate => (R)-2,3-Dihydroxy-3-methylbutanoate. (R)-2,3-Dihydroxy-3-methylbutanoate + NADP+ <=> (S)-2-Acetolactate + NADPH + H+ (R04439, EC 1.1.1.86). Catalysed by ketol-acid reductoisomerase: ilvC.
4) (R)-2,3-Dihydroxy-3-methylbutanoate <=> 3-Methyl-2-oxobutanoic acid. (R)-2,3-Dihydroxy-3-methylbutanoate <=> 3-Methyl-2-oxobutanoic acid + H2O (R04441, EC 4.2.1.9). Catalysed by dihydroxy-acid dehydratase: ilvD (ECED1_4457).
5) 3-Methyl-2-oxobutanoic acid <=> L-Valine. L-Valine + 2-Oxoglutarate <=> 3-Methyl-2-oxobutanoic acid + L-Glutamate (R01214, EC 2.6.1.42). Catalysed by branched-chain amino acid aminotransferase: ilvE (ECED1_4456).
6) New starting compound: 2-Oxobutanoate <=> (S)-2-Aceto-2-hydroxybutanoate. Pyruvate + 2-Oxobutanoate <=> (S)-2-Aceto-2-hydroxybutanoate + CO2 (R08648, EC 2.2.1.6). Catalysed by acetolactate synthase I/II/III large subunit: ilvI, ilvB, ilvG; acetolactate synthase I/III small subunit: ilvH, ilvN; acetolactate synthase II small subunit: ilvM.
7) (S)-2-Aceto-2-hydroxybutanoate <=> (R)-3-Hydroxy-3-methyl-2-oxopentanoate (R05069, EC 1.1.1.86). Catalysed by ketol-acid reductoisomerase: ilvC.
8) (R)-3-Hydroxy-3-methyl-2-oxopentanoate => (R)-2,3-Dihydroxy-3-methylpentanoate. (R)-2,3-Dihydroxy-3-methylpentanoate + NADP+ <=> (R)-3-Hydroxy-3-methyl-2-oxopentanoate + NADPH + H+ (R05068, EC 1.1.1.86). Catalysed by ketol-acid reductoisomerase: ilvC.
9) (R)-2,3-Dihydroxy-3-methylpentanoate <=> (S)-3-Methyl-2-oxopentanoic acid. (R)-2,3-Dihydroxy-3-methylpentanoate <=> (S)-3-Methyl-2-oxopentanoic acid + H2O (R05070, EC 4.2.1.9). Catalysed by dihydroxy-acid dehydratase: ilvD.
10) (S)-3-Methyl-2-oxopentanoic acid <=> L-Isoleucine. L-Isoleucine + 2-Oxoglutarate <=> (S)-3-Methyl-2-oxopentanoic acid + L-Glutamate (R02199, EC 2.6.1.42). Catalysed by branched-chain amino acid aminotransferase: ilvE.

Heme biosynthesis, plants and bacteria, glutamate => heme (module M00121, complete in this genome):
1) L-Glutamate <=> L-Glutamyl-tRNA(Glu). tRNA(Glu) + L-Glutamate + ATP <=> L-Glutamyl-tRNA(Glu) + Diphosphate + AMP (R05578, EC 6.1.1.17). Catalysed by glutamyl-tRNA synthetase: gltX (ECED1_2847).
2) L-Glutamyl-tRNA(Glu) <=> (S)-4-Amino-5-oxopentanoate. L-Glutamyl-tRNA(Glu) + NADPH + H+ <=> (S)-4-Amino-5-oxopentanoate + tRNA(Glu) + NADP+ (R04109, EC 1.2.1.70). Catalysed by glutamyl-tRNA reductase: hemA (ECED1_1358).
3) (S)-4-Amino-5-oxopentanoate <=> 5-Aminolevulinate. 5-Aminolevulinate <=> (S)-4-Amino-5-oxopentanoate (R02272, EC 5.4.3.8). Catalysed by glutamate-1-semialdehyde 2,1-aminomutase: hemL (ECED1_0160).
4) 5-Aminolevulinate <=> Porphobilinogen. 2 5-Aminolevulinate <=> Porphobilinogen + 2 H2O (R00036, EC 4.2.1.24). Catalysed by porphobilinogen synthase: hemB (ECED1_0396).
5) Porphobilinogen <=> Hydroxymethylbilane. 4 Porphobilinogen + H2O <=> Hydroxymethylbilane + 4 Ammonia (R00084, EC 2.5.1.61). Catalysed by hydroxymethylbilane synthase: hemC (ECED1_4490).
6) Hydroxymethylbilane <=> Uroporphyrinogen III. Hydroxymethylbilane <=> Uroporphyrinogen III + H2O (R03165, EC 4.2.1.75). Catalysed by uroporphyrinogen-III synthase: hemD (ECED1_4489).
7) Uroporphyrinogen III <=> Coproporphyrinogen III. Uroporphyrinogen III <=> Coproporphyrinogen III + 4 CO2 (R03197, EC 4.1.1.37). Catalysed by uroporphyrinogen decarboxylase: hemE (ECED1_4704).
8) Coproporphyrinogen III <=> Protoporphyrinogen IX. Coproporphyrinogen III + Oxygen <=> Protoporphyrinogen IX + 2 CO2 + 2 H2O (R03220, EC 1.3.3.3). Catalysed by coproporphyrinogen III oxidase: hemF (ECED1_2878). Alternatively: Coproporphyrinogen III + 2 S-Adenosyl-L-methionine <=> Protoporphyrinogen IX + 2 CO2 + 2 L-Methionine + 2 5'-Deoxyadenosine (R06895, EC 1.3.98.3). Catalysed by oxygen-independent coproporphyrinogen III oxidase: hemN (ECED1_4567).
9) Protoporphyrinogen IX <=> Protoporphyrin. Protoporphyrinogen IX + 3 Quinone <=> Protoporphyrin + 3 Hydroquinone (R09489, EC 1.3.5.3). Catalysed by menaquinone-dependent protoporphyrinogen oxidase: hemG (ECED1_4552).
10) Protoporphyrin <=> Heme. Protoporphyrin + Fe2+ <=> Heme + 2 H+ (R00310, EC 4.98.1.1). Catalysed by protoporphyrin/coproporphyrin ferrochelatase: hemH (ECED1_0498).

Histidine biosynthesis, PRPP => histidine (module M00026, complete in this genome):
1) 5-Phospho-alpha-D-ribose 1-diphosphate <=> 1-(5-Phospho-D-ribosyl)-ATP. 1-(5-Phospho-D-ribosyl)-ATP + Diphosphate <=> ATP + 5-Phospho-alpha-D-ribose 1-diphosphate (R01071, EC 2.4.2.17). Catalysed by ATP phosphoribosyltransferase: hisG (ECED1_2368).
2) 1-(5-Phospho-D-ribosyl)-ATP <=> Phosphoribosyl-AMP. 1-(5-Phospho-D-ribosyl)-ATP + H2O <=> Phosphoribosyl-AMP + Diphosphate (R04035, EC 3.6.1.31). Catalysed by phosphoribosyl-AMP cyclohydrolase / phosphoribosyl-ATP pyrophosphohydrolase: hisI (ECED1_2375).
3) Phosphoribosyl-AMP <=> 5-(5-Phospho-D-ribosylaminoformimino)-1-(5-phosphoribosyl)-imidazole-4-carboxamide. Phosphoribosyl-AMP + H2O <=> 5-(5-Phospho-D-ribosylaminoformimino)-1-(5-phosphoribosyl)-imidazole-4-carboxamide (R04037, EC 3.5.4.19). Catalysed by phosphoribosyl-AMP cyclohydrolase / phosphoribosyl-ATP pyrophosphohydrolase: hisI.
4) 5-(5-Phospho-D-ribosylaminoformimino)-1-(5-phosphoribosyl)-imidazole-4-carboxamide <=> N-(5'-Phospho-D-1'-ribulosylformimino)-5-amino-1-(5''-phospho-D-ribosyl)-4-imidazolecarboxamide (R04640, EC 5.3.1.16). Catalysed by phosphoribosylformimino-5-aminoimidazole carboxamide ribotide isomerase: hisA (ECED1_2373).
5) N-(5'-Phospho-D-1'-ribulosylformimino)-5-amino-1-(5''-phospho-D-ribosyl)-4-imidazolecarboxamide <=> D-erythro-1-(Imidazol-4-yl)glycerol 3-phosphate. N-(5'-Phospho-D-1'-ribulosylformimino)-5-amino-1-(5''-phospho-D-ribosyl)-4-imidazolecarboxamide + L-Glutamine <=> D-erythro-1-(Imidazol-4-yl)glycerol 3-phosphate + 1-(5'-Phosphoribosyl)-5-amino-4-imidazolecarboxamide + L-Glutamate (R04558, EC 4.3.2.10). Catalysed by imidazole glycerol-phosphate synthase subunit HisF: hisF (ECED1_2374); imidazole glycerol-phosphate synthase subunit HisH: hisH (ECED1_2372).
6) D-erythro-1-(Imidazol-4-yl)glycerol 3-phosphate <=> 3-(Imidazol-4-yl)-2-oxopropyl phosphate. D-erythro-1-(Imidazol-4-yl)glycerol 3-phosphate <=> 3-(Imidazol-4-yl)-2-oxopropyl phosphate + H2O (R03457, EC 4.2.1.19). Catalysed by imidazoleglycerol-phosphate dehydratase / histidinol-phosphatase: hisB (ECED1_2371).
7) 3-(Imidazol-4-yl)-2-oxopropyl phosphate <=> L-Histidinol phosphate. L-Histidinol phosphate + 2-Oxoglutarate <=> 3-(Imidazol-4-yl)-2-oxopropyl phosphate + L-Glutamate (R03243, EC 2.6.1.9). Catalysed by histidinol-phosphate aminotransferase: hisC (ECED1_2370).
8) L-Histidinol phosphate <=> L-Histidinol. L-Histidinol phosphate + H2O <=> L-Histidinol + Orthophosphate (R03013, EC 3.1.3.15). Catalysed by imidazoleglycerol-phosphate dehydratase / histidinol-phosphatase: hisB.
9) L-Histidinol <=> L-Histidinal. L-Histidinol + NAD+ <=> L-Histidinal + NADH + H+ (R03012, EC 1.1.1.23). Catalysed by histidinol dehydrogenase: hisD (ECED1_2369).
10) L-Histidinal <=> L-Histidine. L-Histidinal + H2O + NAD+ <=> L-Histidine + NADH + H+ (R01163, EC 1.1.1.23). Catalysed by histidinol dehydrogenase: hisD.

KDO2-lipid A biosynthesis, Raetz pathway, LpxL-LpxM type (module M00060, complete in this genome):
1) UDP-N-acetyl-alpha-D-glucosamine <=> UDP-3-O-(3-hydroxytetradecanoyl)-N-acetylglucosamine. (3R)-3-Hydroxytetradecanoyl-[acyl-carrier protein] + UDP-N-acetyl-alpha-D-glucosamine <=> Acyl-carrier protein + UDP-3-O-(3-hydroxytetradecanoyl)-N-acetylglucosamine (R04567, EC 2.3.1.129). Catalysed by UDP-N-acetylglucosamine acyltransferase: lpxA (ECED1_0187).
2) UDP-3-O-(3-hydroxytetradecanoyl)-N-acetylglucosamine <=> UDP-3-O-(3-hydroxytetradecanoyl)-D-glucosamine. UDP-3-O-(3-hydroxytetradecanoyl)-N-acetylglucosamine + H2O <=> UDP-3-O-(3-hydroxytetradecanoyl)-D-glucosamine + Acetate (R04587, EC 3.5.1.108). Catalysed by UDP-3-O-[3-hydroxymyristoyl] N-acetylglucosamine deacetylase: lpxC (ECED1_0097).
3) UDP-3-O-(3-hydroxytetradecanoyl)-D-glucosamine <=> UDP-2,3-bis(3-hydroxytetradecanoyl)glucosamine. UDP-3-O-(3-hydroxytetradecanoyl)-D-glucosamine + (3R)-3-Hydroxytetradecanoyl-[acyl-carrier protein] <=> UDP-2,3-bis(3-hydroxytetradecanoyl)glucosamine + Acyl-carrier protein (R04550, EC 2.3.1.191). Catalysed by UDP-3-O-[3-hydroxymyristoyl] glucosamine N-acyltransferase: lpxD (ECED1_0185).
4) UDP-2,3-bis(3-hydroxytetradecanoyl)glucosamine <=> Lipid X. UDP-2,3-bis(3-hydroxytetradecanoyl)glucosamine + H2O <=> UMP + Lipid X (R04549, EC 3.6.1.54). Catalysed by UDP-2,3-diacylglucosamine hydrolase: lpxH (ECED1_0544).
5) UDP-2,3-bis(3-hydroxytetradecanoyl)glucosamine + Lipid X <=> Lipid A disaccharide. UDP-2,3-bis(3-hydroxytetradecanoyl)glucosamine + Lipid X <=> UDP + Lipid A disaccharide (R04606, EC 2.4.1.182). Catalysed by lipid-A-disaccharide synthase: lpxB (ECED1_0188).
6) Lipid A disaccharide <=> 2,3,2'3'-Tetrakis(3-hydroxytetradecanoyl)-D-glucosaminyl-1,6-beta-D-glucosamine 1,4'-bisphosphate. ATP + Lipid A disaccharide <=> ADP + 2,3,2'3'-Tetrakis(3-hydroxytetradecanoyl)-D-glucosaminyl-1,6-beta-D-glucosamine 1,4'-bisphosphate (R04657, EC 2.7.1.130). Catalysed by tetraacyldisaccharide 4'-kinase: lpxK (ECED1_0942).
7) 2,3,2'3'-Tetrakis(3-hydroxytetradecanoyl)-D-glucosaminyl-1,6-beta-D-glucosamine 1,4'-bisphosphate <=> 3-Deoxy-D-manno-octulosonyl-lipid IV(A). 2,3,2'3'-Tetrakis(3-hydroxytetradecanoyl)-D-glucosaminyl-1,6-beta-D-glucosamine 1,4'-bisphosphate + CMP-3-deoxy-D-manno-octulosonate <=> 3-Deoxy-D-manno-octulosonyl-lipid IV(A) + CMP (R04658, EC 2.4.99.12). Catalysed by 3-deoxy-D-manno-octulosonic-acid transferase: kdtA (ECED1_4316).
8) 3-Deoxy-D-manno-octulosonyl-lipid IV(A) <=> KDO2-lipid IVA. 3-Deoxy-D-manno-octulosonyl-lipid IV(A) + CMP-3-deoxy-D-manno-octulosonate <=> KDO2-lipid IVA + CMP (R05074, EC 2.4.99.13). Catalysed by 3-deoxy-D-manno-octulosonic-acid transferase: kdtA.
9) KDO2-lipid IVA <=> Lauroyl-KDO2-lipid IV(A). Dodecanoyl-[acyl-carrier protein] + KDO2-lipid IVA <=> Lauroyl-KDO2-lipid IV(A) + Acyl-carrier protein (R05146, EC 2.3.1.241). Catalysed by Kdo2-lipid IVA lauroyltransferase/acyltransferase: lpxL (ECED1_1199).
10) Lauroyl-KDO2-lipid IV(A) <=> KDO2-lipid A. Tetradecanoyl-[acp] + Lauroyl-KDO2-lipid IV(A) <=> KDO2-lipid A + Acyl-carrier protein (R05075, EC 2.3.1.243). Catalysed by lauroyl-Kdo2-lipid IVA myristoyltransferase: lpxM (ECED1_2060), msbB (ECED1_5141).

Glycolysis (Embden-Meyerhof pathway), glucose => pyruvate (module M00001, complete in this genome):
1) alpha-D-Glucose <=> alpha-D-Glucose 6-phosphate. ATP + alpha-D-Glucose <=> ADP + alpha-D-Glucose 6-phosphate (R01786, EC 2.7.1.2). Catalysed by glucokinase: glk (ECED1_2835).
2) alpha-D-Glucose 6-phosphate <=> D-Fructose 6-phosphate. Reaction R13199 (pgi), as in step 9 of module M00004.
3) D-Fructose 6-phosphate <=> D-Fructose 1,6-bisphosphate. ATP + D-Fructose 6-phosphate <=> ADP + D-Fructose 1,6-bisphosphate (R00756, EC 2.7.1.11). Catalysed by 6-phosphofructokinase 1: pfkA (ECED1_4618); 6-phosphofructokinase 2: pfkB (ECED1_1926).
4) D-Fructose 1,6-bisphosphate <=> Glycerone phosphate + D-Glyceraldehyde 3-phosphate (R01068, EC 4.1.2.13). Catalysed by fructose-bisphosphate aldolase, class II: fbaA (ECED1_3380), ECED1_4343, ECED1_4344.
5) Glycerone phosphate <=> D-Glyceraldehyde 3-phosphate. D-Glyceraldehyde 3-phosphate <=> Glycerone phosphate (R01015, EC 5.3.1.1). Catalysed by triosephosphate isomerase (TIM): tpiA (ECED1_4621).
6) D-Glyceraldehyde 3-phosphate <=> 3-Phospho-D-glyceroyl phosphate. D-Glyceraldehyde 3-phosphate + Orthophosphate + NAD+ <=> 3-Phospho-D-glyceroyl phosphate + NADH + H+ (R01061, EC 1.2.1.12). Catalysed by glyceraldehyde 3-phosphate dehydrogenase (phosphorylating): gapC (ECED1_1574), gapA (ECED1_1984).
7) 3-Phospho-D-glyceroyl phosphate <=> 3-Phospho-D-glycerate. ATP + 3-Phospho-D-glycerate <=> ADP + 3-Phospho-D-glyceroyl phosphate (R01512, EC 2.7.2.3). Catalysed by phosphoglycerate kinase: pgk (ECED1_3381).
8) 3-Phospho-D-glycerate <=> 2-Phospho-D-glycerate. 2-Phospho-D-glycerate <=> 3-Phospho-D-glycerate (R01518, EC 5.4.2.11, 5.4.2.12). Catalysed by 2,3-bisphosphoglycerate-dependent phosphoglycerate mutase: gpmA (ECED1_0716); 2,3-bisphosphoglycerate-independent phosphoglycerate mutase: gpmI (ECED1_4298); 2,3-bisphosphoglycerate-dependent phosphoglycerate mutase: ytjC (ECED1_5268).
9) 2-Phospho-D-glycerate <=> Phosphoenolpyruvate. 2-Phospho-D-glycerate <=> Phosphoenolpyruvate + H2O (R00658, EC 4.2.1.11). Catalysed by enolase 1/2/3: eno (ECED1_3232).
10) Phosphoenolpyruvate <=> Pyruvate. ATP + Pyruvate <=> ADP + Phosphoenolpyruvate (R00200, EC 2.7.1.40). Catalysed by pyruvate kinase: pykF (ECED1_1875), pykA (ECED1_2059).

Lysine biosynthesis, succinyl-DAP pathway, aspartate => lysine (module M00016, complete in this genome):
1) L-Aspartate <=> 4-Phospho-L-aspartate. ATP + L-Aspartate <=> ADP + 4-Phospho-L-aspartate (R00480, EC 2.7.2.4). Catalysed by aspartate kinase: lysC (ECED1_4739); bifunctional aspartokinase / homoserine dehydrogenase 1: thrA (ECED1_0001); bifunctional aspartokinase / homoserine dehydrogenase 2: metL (ECED1_4643).
2) 4-Phospho-L-aspartate <=> L-Aspartate 4-semialdehyde. L-Aspartate 4-semialdehyde + Orthophosphate + NADP+ <=> 4-Phospho-L-aspartate + NADPH + H+ (R02291, EC 1.2.1.11). Catalysed by aspartate-semialdehyde dehydrogenase: asd (ECED1_4108).
3) L-Aspartate 4-semialdehyde <=> (2S,4S)-4-Hydroxy-2,3,4,5-tetrahydrodipicolinate. L-Aspartate 4-semialdehyde + Pyruvate <=> (2S,4S)-4-Hydroxy-2,3,4,5-tetrahydrodipicolinate + H2O (R10147, EC 4.3.3.7). Catalysed by 4-hydroxy-tetrahydrodipicolinate synthase: dapA (ECED1_2913).
4) (2S,4S)-4-Hydroxy-2,3,4,5-tetrahydrodipicolinate <=> 2,3,4,5-Tetrahydrodipicolinate. 2,3,4,5-Tetrahydrodipicolinate + NAD+ + H2O <=> (2S,4S)-4-Hydroxy-2,3,4,5-tetrahydrodipicolinate + NADH + H+ (R04198, EC 1.17.1.8). Catalysed by 4-hydroxy-tetrahydrodipicolinate reductase: dapB (ECED1_0029). Alternatively: 2,3,4,5-Tetrahydrodipicolinate + NADP+ + H2O <=> (2S,4S)-4-Hydroxy-2,3,4,5-tetrahydrodipicolinate + NADPH + H+ (R04199, EC 1.17.1.8). Catalysed by 4-hydroxy-tetrahydrodipicolinate reductase: dapB.
5) 2,3,4,5-Tetrahydrodipicolinate <=> N-Succinyl-2-L-amino-6-oxoheptanedioate. Succinyl-CoA + 2,3,4,5-Tetrahydrodipicolinate + H2O <=> CoA + N-Succinyl-2-L-amino-6-oxoheptanedioate (R04365, EC 2.3.1.117). Catalysed by 2,3,4,5-tetrahydropyridine-2,6-dicarboxylate N-succinyltransferase: dapD (ECED1_0171).
6) N-Succinyl-2-L-amino-6-oxoheptanedioate <=> N-Succinyl-LL-2,6-diaminoheptanedioate. N-Succinyl-LL-2,6-diaminoheptanedioate + 2-Oxoglutarate <=> N-Succinyl-2-L-amino-6-oxoheptanedioate + L-Glutamate (R04475, EC 2.6.1.17). Catalysed by acetylornithine/N-succinyldiaminopimelate aminotransferase: argD (ECED1_4023).
7) N-Succinyl-LL-2,6-diaminoheptanedioate <=> LL-2,6-Diaminoheptanedioate. N-Succinyl-LL-2,6-diaminoheptanedioate + H2O <=> Succinate + LL-2,6-Diaminoheptanedioate (R02734, EC 3.5.1.18). Catalysed by succinyl-diaminopimelate desuccinylase: dapE (ECED1_2905).
8) LL-2,6-Diaminoheptanedioate <=> meso-2,6-Diaminoheptanedioate (R02735, EC 5.1.1.7). Catalysed by diaminopimelate epimerase: dapF (ECED1_4494).
9) meso-2,6-Diaminoheptanedioate <=> L-Lysine. meso-2,6-Diaminoheptanedioate <=> L-Lysine + CO2 (R00451, EC 4.1.1.20). Catalysed by diaminopimelate decarboxylase: lysA (ECED1_3295).

Methionine biosynthesis, aspartate => homoserine => methionine (module M00017, complete in this genome):
1) L-Aspartate <=> 4-Phospho-L-aspartate. Reaction R00480 (lysC, thrA, metL), as in step 1 of module M00016.
2) 4-Phospho-L-aspartate <=> L-Aspartate 4-semialdehyde. Reaction R02291 (asd), as in step 2 of module M00016.
3) L-Aspartate 4-semialdehyde <=> L-Homoserine. L-Homoserine + NAD+ <=> L-Aspartate 4-semialdehyde + NADH + H+ (R01773, EC 1.1.1.3). Catalysed by bifunctional aspartokinase / homoserine dehydrogenase 1: thrA; bifunctional aspartokinase / homoserine dehydrogenase 2: metL. Alternatively: L-Homoserine + NADP+ <=> L-Aspartate 4-semialdehyde + NADPH + H+ (R01775, EC 1.1.1.3). Catalysed by bifunctional aspartokinase / homoserine dehydrogenase 1: thrA; bifunctional aspartokinase / homoserine dehydrogenase 2: metL.
4) L-Homoserine <=> O-Succinyl-L-homoserine. Succinyl-CoA + L-Homoserine <=> CoA + O-Succinyl-L-homoserine (R01777, EC 2.3.1.46). Catalysed by homoserine O-succinyltransferase/O-acetyltransferase: metA (ECED1_4720).
5) O-Succinyl-L-homoserine <=> L-Cystathionine. O-Succinyl-L-homoserine + L-Cysteine <=> L-Cystathionine + Succinate (R03260, EC 2.5.1.48). Catalysed by cystathionine gamma-synthase: metB (ECED1_4642).
6) From the product of step 3: L-Homoserine <=> O-Phospho-L-homoserine. ATP + L-Homoserine <=> ADP + O-Phospho-L-homoserine (R01771, EC 2.7.1.39). Catalysed by homoserine kinase: thrB (ECED1_0002).
7) O-Phospho-L-homoserine <=> L-Cystathionine. Reaction R13363. No gene is listed for this step.
8) L-Cystathionine <=> L-Homocysteine. L-Cystathionine + H2O <=> L-Homocysteine + Ammonia + Pyruvate (R01286, EC 4.4.1.13). Catalysed by cysteine-S-conjugate beta-lyase: metC (ECED1_3658); cysteine-S-conjugate beta-lyase: malY (ECED1_1822), ECED1_3270.
9) L-Homocysteine <=> L-Methionine. 5-Methyltetrahydrofolate + L-Homocysteine <=> Tetrahydrofolate + L-Methionine (R00946, EC 2.1.1.13). Catalysed by 5-methyltetrahydrofolate--homocysteine methyltransferase: metH (ECED1_4725). Alternatively: 5-Methyltetrahydropteroyltri-L-glutamate + L-Homocysteine <=> Tetrahydropteroyltri-L-glutamate + L-Methionine (R04405, EC 2.1.1.14). Catalysed by 5-methyltetrahydropteroyltriglutamate--homocysteine methyltransferase: metE (ECED1_4514).

Pimeloyl-ACP biosynthesis, BioC-BioH pathway, malonyl-ACP => pimeloyl-ACP (module M00572, complete in this genome):
1) Malonyl-[acyl-carrier protein] <=> Malonyl-[acp] methyl ester. S-Adenosyl-L-methionine + Malonyl-[acyl-carrier protein] <=> S-Adenosyl-L-homocysteine + Malonyl-[acp] methyl ester (R09543, EC 2.1.1.197). Catalysed by malonyl-CoA O-methyltransferase: bioC (ECED1_0741).
2) Malonyl-[acp] methyl ester <=> 3-Ketoglutaryl-[acp] methyl ester. Malonyl-[acp] methyl ester + Malonyl-[acyl-carrier protein] <=> 3-Ketoglutaryl-[acp] methyl ester + CO2 + Acyl-carrier protein (R10115, EC 2.3.1.179, 2.3.1.41). Catalysed by 3-oxoacyl-[acyl-carrier-protein] synthase I: fabB; 3-oxoacyl-[acyl-carrier-protein] synthase II: fabF.
3) 3-Ketoglutaryl-[acp] methyl ester <=> 3-Hydroxyglutaryl-[acp] methyl ester. 3-Ketoglutaryl-[acp] methyl ester + NADPH + H+ <=> 3-Hydroxyglutaryl-[acp] methyl ester + NADP+ (R10116, EC 1.1.1.100). Catalysed by 3-oxoacyl-[acyl-carrier protein] reductase: fabG.
4) 3-Hydroxyglutaryl-[acp] methyl ester <=> Enoylglutaryl-[acp] methyl ester. 3-Hydroxyglutaryl-[acp] methyl ester <=> Enoylglutaryl-[acp] methyl ester + H2O (R10117, EC 4.2.1.59). Catalysed by 3-hydroxyacyl-[acyl-carrier-protein] dehydratase: fabZ.
5) Enoylglutaryl-[acp] methyl ester <=> Glutaryl-[acp] methyl ester. Enoylglutaryl-[acp] methyl ester + NADPH + H+ <=> Glutaryl-[acp] methyl ester + NADP+ (R10118, EC 1.3.1.10). Catalysed by enoyl-[acyl-carrier protein] reductase I: fabI.
6) Glutaryl-[acp] methyl ester <=> 3-Ketopimeloyl-[acp] methyl ester. Glutaryl-[acp] methyl ester + Malonyl-[acyl-carrier protein] <=> 3-Ketopimeloyl-[acp] methyl ester + CO2 + Acyl-carrier protein (R10119, EC 2.3.1.179, 2.3.1.41). Catalysed by 3-oxoacyl-[acyl-carrier-protein] synthase I: fabB; 3-oxoacyl-[acyl-carrier-protein] synthase II: fabF.
7) 3-Ketopimeloyl-[acp] methyl ester <=> 3-Hydroxypimeloyl-[acp] methyl ester. 3-Ketopimeloyl-[acp] methyl ester + NADPH + H+ <=> 3-Hydroxypimeloyl-[acp] methyl ester + NADP+ (R10120, EC 1.1.1.100). Catalysed by 3-oxoacyl-[acyl-carrier protein] reductase: fabG.
8) 3-Hydroxypimeloyl-[acp] methyl ester <=> Enoylpimeloyl-[acp] methyl ester. 3-Hydroxypimeloyl-[acp] methyl ester <=> Enoylpimeloyl-[acp] methyl ester + H2O (R10121, EC 4.2.1.59). Catalysed by 3-hydroxyacyl-[acyl-carrier-protein] dehydratase: fabZ.
9) Enoylpimeloyl-[acp] methyl ester <=> Pimeloyl-[acyl-carrier protein] methyl ester. Enoylpimeloyl-[acp] methyl ester + NADPH + H+ <=> Pimeloyl-[acyl-carrier protein] methyl ester + NADP+ (R10122, EC 1.3.1.10). Catalysed by enoyl-[acyl-carrier protein] reductase I: fabI.
10) Pimeloyl-[acyl-carrier protein] methyl ester <=> Pimeloyl-[acyl-carrier protein]. Pimeloyl-[acyl-carrier protein] methyl ester + H2O <=> Pimeloyl-[acyl-carrier protein] + Methanol (R09725, EC 3.1.1.85). Catalysed by pimeloyl-[acyl-carrier protein] methyl ester esterase: bioH (ECED1_4072).

Riboflavin biosynthesis, plants and bacteria, GTP => riboflavin/FMN/FAD (module M00125, complete in this genome):
1) GTP <=> 2,5-Diamino-6-(5-phospho-D-ribosylamino)pyrimidin-4(3H)-one. GTP + 4 H2O <=> Formate + 2,5-Diamino-6-(5-phospho-D-ribosylamino)pyrimidin-4(3H)-one + 2 Orthophosphate (R00425, EC 3.5.4.25). Catalysed by GTP cyclohydrolase II: ribA (ECED1_1487).
2) 2,5-Diamino-6-(5-phospho-D-ribosylamino)pyrimidin-4(3H)-one <=> 5-Amino-6-(5'-phosphoribosylamino)uracil. 2,5-Diamino-6-(5-phospho-D-ribosylamino)pyrimidin-4(3H)-one + H2O <=> 5-Amino-6-(5'-phosphoribosylamino)uracil + Ammonia (R03459, EC 3.5.4.26). Catalysed by diaminohydroxyphosphoribosylaminopyrimidine deaminase / 5-amino-6-(5-phosphoribosylamino)uracil reductase: ribD (ECED1_0437).
3) 5-Amino-6-(5'-phosphoribosylamino)uracil <=> 5-Amino-6-(5'-phospho-D-ribitylamino)uracil. 5-Amino-6-(5'-phospho-D-ribitylamino)uracil + NADP+ <=> 5-Amino-6-(5'-phosphoribosylamino)uracil + NADPH + H+ (R03458, EC 1.1.1.193). Catalysed by diaminohydroxyphosphoribosylaminopyrimidine deaminase / 5-amino-6-(5-phosphoribosylamino)uracil reductase: ribD.
4) 5-Amino-6-(5'-phospho-D-ribitylamino)uracil <=> 5-Amino-6-(1-D-ribitylamino)uracil. 5-Amino-6-(5'-phospho-D-ribitylamino)uracil + H2O <=> 5-Amino-6-(1-D-ribitylamino)uracil + Orthophosphate (R07280, EC 3.1.3.104). Catalysed by FMN hydrolase / 5-amino-6-(5-phospho-D-ribitylamino)uracil phosphatase: ybjI (ECED1_0808); FMN hydrolase / 5-amino-6-(5-phospho-D-ribitylamino)uracil phosphatase: yigB (ECED1_4497).
5) New starting compound: D-Ribulose 5-phosphate <=> L-3,4-Dihydroxybutan-2-one 4-phosphate. D-Ribulose 5-phosphate <=> L-3,4-Dihydroxybutan-2-one 4-phosphate + Formate (R07281, EC 4.1.99.12). Catalysed by 3,4-dihydroxy 2-butanone 4-phosphate synthase: ribB (ECED1_3715).
6) 5-Amino-6-(1-D-ribitylamino)uracil + L-3,4-Dihydroxybutan-2-one 4-phosphate <=> 6,7-Dimethyl-8-(D-ribityl)lumazine. 5-Amino-6-(1-D-ribitylamino)uracil + L-3,4-Dihydroxybutan-2-one 4-phosphate <=> 6,7-Dimethyl-8-(D-ribityl)lumazine + 2 H2O + Orthophosphate (R04457, EC 2.5.1.78). Catalysed by 6,7-dimethyl-8-ribityllumazine synthase: ribE (ECED1_0438).
7) 6,7-Dimethyl-8-(D-ribityl)lumazine <=> Riboflavin. 2 6,7-Dimethyl-8-(D-ribityl)lumazine <=> Riboflavin + 5-Amino-6-(1-D-ribitylamino)uracil (R00066, EC 2.5.1.9). Catalysed by riboflavin synthase: ribC (ECED1_1861).
8) Riboflavin <=> FMN. ATP + Riboflavin <=> ADP + FMN (R00549, EC 2.7.1.26). Catalysed by riboflavin kinase / FMN adenylyltransferase: ribF (ECED1_0022).
9) FMN <=> FAD. ATP + FMN <=> Diphosphate + FAD (R00161, EC 2.7.7.2). Catalysed by riboflavin kinase / FMN adenylyltransferase: ribF.

Menaquinone biosynthesis, chorismate (+ polyprenyl-PP) => menaquinol (module M00116, complete in this genome):
1) Chorismate <=> Isochorismate (R01717, EC 5.4.4.2). Catalysed by isochorismate synthase: entC (ECED1_0590); menaquinone-specific isochorismate synthase: menF (ECED1_2733).
2) Isochorismate <=> 2-Succinyl-5-enolpyruvyl-6-hydroxy-3-cyclohexene-1-carboxylate. Isochorismate + 2-Oxoglutarate <=> 2-Succinyl-5-enolpyruvyl-6-hydroxy-3-cyclohexene-1-carboxylate + CO2 (R08165, EC 2.2.1.9). Catalysed by 2-succinyl-5-enolpyruvyl-6-hydroxy-3-cyclohexene-1-carboxylate synthase: menD (ECED1_2732).
3) 2-Succinyl-5-enolpyruvyl-6-hydroxy-3-cyclohexene-1-carboxylate <=> (1R,6R)-6-Hydroxy-2-succinylcyclohexa-2,4-diene-1-carboxylate. 2-Succinyl-5-enolpyruvyl-6-hydroxy-3-cyclohexene-1-carboxylate <=> (1R,6R)-6-Hydroxy-2-succinylcyclohexa-2,4-diene-1-carboxylate + Pyruvate (R08166, EC 4.2.99.20). Catalysed by 2-succinyl-6-hydroxy-2,4-cyclohexadiene-1-carboxylate synthase: yfbB (ECED1_2731).
4) (1R,6R)-6-Hydroxy-2-succinylcyclohexa-2,4-diene-1-carboxylate <=> 2-Succinylbenzoate. 2-Succinylbenzoate + H2O <=> (1R,6R)-6-Hydroxy-2-succinylcyclohexa-2,4-diene-1-carboxylate (R04031, EC 4.2.1.113). Catalysed by o-succinylbenzoate synthase: menC (ECED1_2729).
5) 2-Succinylbenzoate <=> 2-Succinylbenzoyl-CoA. ATP + 2-Succinylbenzoate + CoA <=> AMP + Diphosphate + 2-Succinylbenzoyl-CoA (R04030, EC 6.2.1.26). Catalysed by o-succinylbenzoate---CoA ligase: menE (ECED1_2728).
6) 2-Succinylbenzoyl-CoA <=> 1,4-Dihydroxy-2-naphthoyl-CoA. 2-Succinylbenzoyl-CoA <=> 1,4-Dihydroxy-2-naphthoyl-CoA + H2O (R07263, EC 4.1.3.36). Catalysed by naphthoate synthase: menB (ECED1_2730).
7) 1,4-Dihydroxy-2-naphthoyl-CoA <=> 1,4-Dihydroxy-2-naphthoate. 1,4-Dihydroxy-2-naphthoyl-CoA + H2O <=> 1,4-Dihydroxy-2-naphthoate + CoA (R07262, EC 3.1.2.28). Catalysed by 1,4-dihydroxy-2-naphthoyl-CoA hydrolase: ydiI (ECED1_1885).
8) 1,4-Dihydroxy-2-naphthoate + all-trans-Polyprenyl diphosphate <=> Demethylmenaquinol. all-trans-Polyprenyl diphosphate + 1,4-Dihydroxy-2-naphthoate <=> Demethylmenaquinol + Diphosphate + CO2 (R10757, EC 2.5.1.74). Catalysed by 1,4-dihydroxy-2-naphthoate polyprenyltransferase: menA (ECED1_4632).
9) Demethylmenaquinol <=> Menaquinol. Demethylmenaquinol + S-Adenosyl-L-methionine <=> Menaquinol + S-Adenosyl-L-homocysteine (R09736, EC 2.1.1.163). Catalysed by demethylmenaquinone methyltransferase / 2-methoxy-6-polyprenyl-1,4-benzoquinol methylase: ubiE (ECED1_4537).

Ubiquinone biosynthesis, prokaryotes, chorismate (+ polyprenyl-PP) => ubiquinol (module M00117, complete in this genome):
1) Chorismate <=> 4-Hydroxybenzoate. 4-Hydroxybenzoate + Pyruvate <=> Chorismate (R01302, EC 4.1.3.40). Catalysed by chorismate lyase: ubiC (ECED1_4754).
2) 4-Hydroxybenzoate + all-trans-Polyprenyl diphosphate <=> 4-Hydroxy-3-polyprenylbenzoate. all-trans-Polyprenyl diphosphate + 4-Hydroxybenzoate <=> 4-Hydroxy-3-polyprenylbenzoate + Diphosphate (R05000, EC 2.5.1.39). Catalysed by 4-hydroxybenzoate polyprenyltransferase: ubiA (ECED1_4755).
3) 4-Hydroxy-3-polyprenylbenzoate <=> 2-Polyprenylphenol. 2-Polyprenylphenol + CO2 <=> 4-Hydroxy-3-polyprenylbenzoate (R04985, EC 4.1.1.98). Catalysed by 4-hydroxy-3-polyprenylbenzoate decarboxylase: ubiD (ECED1_4545); flavin prenyltransferase: ubiX (ECED1_2775).
4) 2-Polyprenylphenol <=> 2-Polyprenyl-6-hydroxyphenol. 2-Polyprenylphenol + NADPH + H+ + Oxygen <=> 2-Polyprenyl-6-hydroxyphenol + NADP+ + H2O (R08768, EC 1.14.13.240). Catalysed by 2-polyprenylphenol 6-hydroxylase: visC (ECED1_3365).
5) 2-Polyprenyl-6-hydroxyphenol <=> 2-Polyprenyl-6-methoxyphenol. 2-Polyprenyl-6-hydroxyphenol + S-Adenosyl-L-methionine <=> 2-Polyprenyl-6-methoxyphenol + S-Adenosyl-L-homocysteine (R08769, EC 2.1.1.222). Catalysed by 2-polyprenyl-6-hydroxyphenyl methylase / 3-demethylubiquinone-9 3-methyltransferase: ubiG (ECED1_2698).
6) 2-Polyprenyl-6-methoxyphenol <=> 2-Methoxy-6-all-trans-polyprenyl-1,4-benzoquinol. 2-Polyprenyl-6-methoxyphenol + Oxygen <=> 2-Methoxy-6-all-trans-polyprenyl-1,4-benzoquinol + H2O (R12658, EC 1.14.13.-). Catalysed by 2-octaprenyl-6-methoxyphenol hydroxylase: ubiH (ECED1_3366).
7) 2-Methoxy-6-all-trans-polyprenyl-1,4-benzoquinol <=> 5-Methoxy-2-methyl-3-(all-trans-polyprenyl)benzene-1,4-diol. S-Adenosyl-L-methionine + 2-Methoxy-6-all-trans-polyprenyl-1,4-benzoquinol <=> S-Adenosyl-L-homocysteine + 5-Methoxy-2-methyl-3-(all-trans-polyprenyl)benzene-1,4-diol (R09737, EC 2.1.1.201). Catalysed by demethylmenaquinone methyltransferase / 2-methoxy-6-polyprenyl-1,4-benzoquinol methylase: ubiE.
8) 5-Methoxy-2-methyl-3-(all-trans-polyprenyl)benzene-1,4-diol <=> 3-Demethylubiquinol. 5-Methoxy-2-methyl-3-(all-trans-polyprenyl)benzene-1,4-diol + Reduced acceptor + Oxygen <=> 3-Demethylubiquinol + Acceptor + H2O (R12067, EC 1.14.99.60). Catalysed by 3-demethoxyubiquinol 3-hydroxylase: ubiF (ECED1_0653).
9) 3-Demethylubiquinol <=> Ubiquinol. S-Adenosyl-L-methionine + 3-Demethylubiquinol <=> S-Adenosyl-L-homocysteine + Ubiquinol (R12657, EC 2.1.1.64). Catalysed by 2-polyprenyl-6-hydroxyphenyl methylase / 3-demethylubiquinone-9 3-methyltransferase: ubiG.

C5 isoprenoid biosynthesis, non-mevalonate pathway (module M00096, complete in this genome):
1) D-Glyceraldehyde 3-phosphate + Pyruvate <=> 1-Deoxy-D-xylulose 5-phosphate. Pyruvate + D-Glyceraldehyde 3-phosphate <=> 1-Deoxy-D-xylulose 5-phosphate + CO2 (R05636, EC 2.2.1.7). Catalysed by 1-deoxy-D-xylulose-5-phosphate synthase: dxs (ECED1_0443).
2) 1-Deoxy-D-xylulose 5-phosphate <=> 2-C-Methyl-D-erythritol 4-phosphate. 2-C-Methyl-D-erythritol 4-phosphate + NADP+ <=> 1-Deoxy-D-xylulose 5-phosphate + NADPH + H+ (R05688, EC 1.1.1.267). Catalysed by 1-deoxy-D-xylulose-5-phosphate reductoisomerase: dxr (ECED1_0179).
3) 2-C-Methyl-D-erythritol 4-phosphate <=> 4-(Cytidine 5'-diphospho)-2-C-methyl-D-erythritol. 2-C-Methyl-D-erythritol 4-phosphate + CTP <=> 4-(Cytidine 5'-diphospho)-2-C-methyl-D-erythritol + Diphosphate (R05633, EC 2.7.7.60). Catalysed by 2-C-methyl-D-erythritol 4-phosphate cytidylyltransferase: ispD (ECED1_3203).
4) 4-(Cytidine 5'-diphospho)-2-C-methyl-D-erythritol <=> 2-Phospho-4-(cytidine 5'-diphospho)-2-C-methyl-D-erythritol. 4-(Cytidine 5'-diphospho)-2-C-methyl-D-erythritol + ATP <=> 2-Phospho-4-(cytidine 5'-diphospho)-2-C-methyl-D-erythritol + ADP (R05634, EC 2.7.1.148). Catalysed by 4-diphosphocytidyl-2-C-methyl-D-erythritol kinase: ispE (ECED1_1356).
5) 2-Phospho-4-(cytidine 5'-diphospho)-2-C-methyl-D-erythritol <=> 2-C-Methyl-D-erythritol 2,4-cyclodiphosphate. 2-Phospho-4-(cytidine 5'-diphospho)-2-C-methyl-D-erythritol <=> 2-C-Methyl-D-erythritol 2,4-cyclodiphosphate + CMP (R05637, EC 4.6.1.12). Catalysed by 2-C-methyl-D-erythritol 2,4-cyclodiphosphate synthase: ispF (ECED1_3202).
6) 2-C-Methyl-D-erythritol 2,4-cyclodiphosphate <=> 1-Hydroxy-2-methyl-2-butenyl 4-diphosphate. 2-C-Methyl-D-erythritol 2,4-cyclodiphosphate + 2 Reduced ferredoxin <=> 1-Hydroxy-2-methyl-2-butenyl 4-diphosphate + H2O + 2 Oxidized ferredoxin (R08689, EC 1.17.7.1). Catalysed by (E)-4-hydroxy-3-methylbut-2-enyl-diphosphate synthase: ispG (ECED1_2946). Alternatively: 1-Hydroxy-2-methyl-2-butenyl 4-diphosphate + H2O + Oxidized flavodoxin <=> 2-C-Methyl-D-erythritol 2,4-cyclodiphosphate + Reduced flavodoxin (R10859, EC 1.17.7.3). Catalysed by (E)-4-hydroxy-3-methylbut-2-enyl-diphosphate synthase: ispG.
